Synechocystis sp. PCC 6803_GCF_000009725.1.seed (wupeng1998/PEAR): ubiquinol-8 biosynthesis (eukaryotic)
Organism: Synechocystis sp. PCC 6803
3 reactions.
The model file names no subsystems; reactions are grouped by the subsystem or pathway that their identifiers have in BiGG, VMH, KEGG or MetaCyc, so a group may be only a fragment of its pathway.

1. RXN-9277, EC 1.14.13.-
   NADPH + O2 + H+ + 3-Octaprenyl-4-hydroxybenzoate -> 3,4-dihydroxy-5-all-trans-octaprenylbenzoate + H2O + NADP  (cytosol)

2. 3-octaprenyl-4,5-dihydroxybenzoate methyltransferase, EC 2.1.1.114
   S-Adenosyl-L-methionine + 3,4-dihydroxy-5-all-trans-octaprenylbenzoate -> S-Adenosyl-homocysteine + H+ + 3-(3,7,11,15,19,23-octamethyltetracosa-2,6,10,14,18,22-hexaenyl) -4-hydroxy-5-methoxy-benzoic acid  (cytosol)

3. RXN-9283, EC 4.1.1.-
   3-(3,7,11,15,19,23-octamethyltetracosa-2,6,10,14,18,22-hexaenyl) -4-hydroxy-5-methoxy-benzoic acid + H+ -> CO2 + 2-Octaprenyl-6-methoxyphenol  (cytosol)